One subsystem of bin_219 (David-Lee86/min-com-choc), a genome-scale metabolic model of an organism or community that the file does not name: 6 reactions and 5 genes.

- chorismate + L-glutamine -> H+ + anthranilate + L-glutamate + pyruvate in the cytosol. Chorismate pyruvate-lyase (amino-accepting), encoded by (bin_219_contig34_53240_54652_+) or (bin_219_contig34_55310_56392_+) or (bin_219_contig34_54711_55307_+).
- anthranilate + 5-phospho-α-D-ribose 1-diphosphate -> N-(5-phosphoribosyl)-anthranilate + diphosphate in the cytosol. N-(5-Phospho-D-ribosyl)anthranilate:pyrophosphate, encoded by bin_219_contig34_55310_56392_+.
- N-(5-phosphoribosyl)-anthranilate -> 1-(2-carboxyphenylamino)-1-deoxy-D-ribulose 5-phosphate in the cytosol. N-(5-Phospho-beta-D-ribosyl)anthranilate ketol-isomerase, encoded by bin_219_contig34_1413_2069_-.
- H+ + 1-(2-carboxyphenylamino)-1-deoxy-D-ribulose 5-phosphate -> (1S,2R)-1-C-(indol-3-yl)glycerol 3-phosphate + CO2 + H2O in the cytosol. 1-(2-Carboxyphenylamino)-1-deoxy-D-ribulose-5-phosphate, encoded by bin_219_contig34_56389_57315_+.
- (1S,2R)-1-C-(indol-3-yl)glycerol 3-phosphate -> indole + D-glyceraldehyde 3-phosphate in the cytosol. (1S,2R)-1-C-(indol-3-yl)glycerol 3-phosphate, no gene assigned.
- L-serine + indole -> L-tryptophan + H2O in the cytosol. L-Serine hydro-lyase (adding indoleglycerol-phosphate), no gene assigned.

Subsystem: L-tryptophan biosynthesis